Cardiolipin Biosynthesis CL(i-13:0/a-13:0/i-22:0/i-24:0)[rac] (PW363588)

Organism: Homo sapiens
Category: Metabolic

Reactions among these elements:
1. Dihydroxyacetone phosphate + NADH => Glycerol 3-phosphate + NAD; catalysed by Glycerol-3-phosphate dehydrogenase [NAD(+)], cytoplasmic (GPD1)
2. Isotridecanoyl-CoA + Glycerol 3-phosphate => Coenzyme A + LysoPA(i-13:0/0:0); catalysed by Glycerol-3-phosphate acyltransferase (GPAM)
3. LysoPA(i-13:0/0:0) + Anteisotridecanoyl-CoA => PA(i-13:0/a-13:0) + Coenzyme A; catalysed by 1-Acyl-sn-glycerol-3-phosphate acyltransferase epsilon (AGPAT5)
4. Cytidine triphosphate + PA(i-13:0/a-13:0) => Pyrophosphate + CDP-DG(i-13:0/a-13:0); catalysed by Phosphatidate cytidylyltransferase 2 (CDS2)
5. CDP-DG(i-13:0/a-13:0) + Glycerol 3-phosphate => PGP(i-13:0/a-13:0) + Cytidine monophosphate; catalysed by CDP-diacylglycerol--glycerol-3-phosphate 3-phosphatidyltransferase, mitochondrial (PGS1)

Proteins:
Glycerol-3-phosphate dehydrogenase [NAD(+)], cytoplasmic (GPD1, P21695); 1-Acyl-sn-glycerol-3-phosphate acyltransferase epsilon (AGPAT5, Q9NUQ2); Phosphatidate cytidylyltransferase 2 (CDS2, O95674); CDP-diacylglycerol--glycerol-3-phosphate 3-phosphatidyltransferase, mitochondrial (PGS1, Q32NB8); Phosphatidylglycerophosphatase and protein-tyrosine phosphatase 1 (PTPMT1, Q8WUK0); Cardiolipin synthase (CRLS1, Q9UJA2); Glycerol-3-phosphate acyltransferase

Genes in the diagram:
GPAM

Metabolites:
Anteisotridecanoyl-CoA; CDP-DG(i-13:0/a-13:0); CDP-DG(i-22:0/i-24:0); Coenzyme A; Cytidine monophosphate; Cytidine triphosphate; Dihydroxyacetone phosphate; Glycerol 3-phosphate; Hydrogen Ion; Isotridecanoyl-CoA; LysoPA(i-13:0/0:0); NAD; NADH; PA(i-13:0/a-13:0); PG(16:0/16:0); PGP(i-13:0/a-13:0); Phosphate; Pyrophosphate; Water

Summary:
Cardiolipin (CL) is an important component of the inner mitochondrial membrane where it constitutes about 20% of the total lipid composition. It is essential for the optimal function of numerous enzymes that are involved in mitochondrial energy metabolism (Wikipedia). Cardiolipin biosynthesis occurs mainly in the mitochondria, but there also exists an alternative synthesis route for CDP-diacylglycerol that takes place in the endoplasmic reticulum. This second route may supplement this pathway. All membrane-localized enzymes are coloured dark green in the image. First, dihydroxyacetone phosphate (or glycerone phosphate) from glycolysis is used by the cytosolic enzyme glycerol-3-phosphate dehydrogenase [NAD(+)] to synthesize sn-glycerol 3-phosphate. Second, the mitochondrial outer membrane enzyme glycerol-3-phosphate acyltransferase esterifies an acyl-group to the sn-1 position of sn-glycerol 3-phosphate to form 1-acyl-sn-glycerol 3-phosphate (lysophosphatidic acid or LPA). Third, the enzyme 1-acyl-sn-glycerol-3-phosphate acyltransferase converts LPA into phosphatidic acid (PA or 1,2-diacyl-sn-glycerol 3-phosphate) by esterifying an acyl-group to the sn-2 position of the glycerol backbone. PA is then transferred to the inner mitochondrial membrane to continue cardiolipin synthesis. Fourth, magnesium-dependent phosphatidate cytidylyltransferase catalyzes the conversion of PA into CDP-diacylglycerol. Fifth, CDP-diacylglycerol--glycerol-3-phosphate 3-phosphatidyltransferase synthesizes phosphatidylglycerophosphate (PGP). Sixth, phosphatidylglycerophosphatase and protein-tyrosine phosphatase dephosphorylates PGP to form phosphatidylglycerol (PG). Last, cardiolipin synthase catalyzes the synthesis of cardiolipin by transferring a phosphatidyl group from a second CDP-diacylglycerol to PG. It requires a divalent metal cation cofactor.

References:
PMID 16678169, PMID 21173190, PMID 22409430, PMID 16460752